One subsystem of Oscillatoria-nigro-viridis (paromita98/RECONSTRUCTION-OF-GENOME-SCALE-METABOLIC-MODEL), a genome-scale metabolic model of an organism or community that the file does not name: 3 reactions and 3 genes.

reaction | equation | compartment | EC | gene rule | PMID
3-oxoadipate:NAD+ oxidoreductase | H+ + NADH + Maleylacetate => NAD + 3-Oxoadipate | cytosol | 1.3.1.32 | NC_019729_1_153372_151996 or NC_019729_1_3263747_3262245 or NC_019729_1_976264_977718 | -
3-oxoadipate:NADP+ oxidoreductase | H+ + NADPH + Maleylacetate => NADP + 3-Oxoadipate | cytosol | 1.3.1.32 | NC_019729_1_153372_151996 or NC_019729_1_3263747_3262245 or NC_019729_1_976264_977718 | -
maleylacetate reductase | H+ + NADH + 5-Methylmaleylacetate => NAD + 2-Methyl-3-oxoadipate | cytosol | 1.3.1.32 | NC_019729_1_153372_151996 or NC_019729_1_3263747_3262245 or NC_019729_1_976264_977718 | -

Genes: NC_019729_1_153372_151996, NC_019729_1_3263747_3262245, NC_019729_1_976264_977718

Subsystem: gamma-resorcylate degradation I